glycogen biosynthesis I (from ADP-D-Glucose) in an organism or community that the file does not name
Subsystem of filtered-Reactions.tbl (DriesClose/Validation-PaRMMoSaHN), a genome-scale metabolic model of an organism or community that the file does not name. It holds 5 reactions and 3 genes.

reaction | equation | compartment | EC | gene rule | PMID
ATP:alpha-D-glucose-1-phosphate adenylyltransferase | ATP + Glucose-1-phosphate <=> PPi + ADPglucose | cytosol | 2.7.7.27 | KDHFCO_09690 | -
glycogen synthase (ADPGlc) | ADPglucose + glycogen(n-1) => ADP + Glycogen | cytosol | 2.4.1.21 | KDHFCO_09680 | -
1,4-alpha-glucan branching enzyme | Amylose <=> Glycogen | cytosol | 2.4.1.18 | KDHFCO_00840 | -
1,4-alpha-glucan branching enzyme (glycogen -> bglycogen) | branching glycogen => Glycogen | cytosol | 2.4.1.18 | KDHFCO_00840 | -
rxn90051_c0 | H2O + 4 ATP + 4 Glucose-1-phosphate => 4 PPi + 4 ADP + glycogen(n-1) | cytosol | 2.4.1.21 | KDHFCO_09680 | -

Genes: KDHFCO_09690, KDHFCO_00840, KDHFCO_09680